One subsystem of Diaphorobacter-nitroreducens (paromita98/RECONSTRUCTION-OF-GENOME-SCALE-METABOLIC-MODEL), a genome-scale metabolic model of Diaphorobacter nitroreducens: 3 reactions and 6 genes.

1. 3-oxoadipate:NAD+ oxidoreductase, EC 1.3.1.32
   H+ + NADH + Maleylacetate => NAD + 3-Oxoadipate  (cytosol)
   Genes: NZ_CP016278_1_1146172_1147626 or NZ_CP016278_1_1242320_1243795 or NZ_CP016278_1_2094797_2096215 or NZ_CP016278_1_2209637_2208204 or NZ_CP016278_1_470053_468872 or NZ_CP016278_1_747386_745956
   KEGG R02988; MetaNetX MNXR107871

2. 3-oxoadipate:NADP+ oxidoreductase, EC 1.3.1.32
   H+ + NADPH + Maleylacetate => NADP + 3-Oxoadipate  (cytosol)
   Genes: NZ_CP016278_1_1146172_1147626 or NZ_CP016278_1_1242320_1243795 or NZ_CP016278_1_2094797_2096215 or NZ_CP016278_1_2209637_2208204 or NZ_CP016278_1_470053_468872 or NZ_CP016278_1_747386_745956
   KEGG R02989; MetaNetX MNXR107872

3. maleylacetate reductase, EC 1.3.1.32
   H+ + NADH + 5-Methylmaleylacetate => NAD + 2-Methyl-3-oxoadipate  (cytosol)
   Genes: NZ_CP016278_1_1146172_1147626 or NZ_CP016278_1_1242320_1243795 or NZ_CP016278_1_2094797_2096215 or NZ_CP016278_1_2209637_2208204 or NZ_CP016278_1_470053_468872 or NZ_CP016278_1_747386_745956

Subsystem: resorcinol degradation